One subsystem of Gut microbiome atlas model msp_0103, a genome-scale metabolic model of [Clostridium] innocuum (metagenomic species pangenome msp_0103): 19 reactions.
The model file names no subsystems; reactions are grouped by the subsystem or pathway that their identifiers have in BiGG, VMH, KEGG or MetaCyc, so a group may be only a fragment of its pathway.

reaction | equation | compartment | EC | gene rule | PMID
L-Serine hydro-lyase (adding indoleglycerol-phosphate) | L-Serine + indol -> H2O + L-Tryptophan | cytosol | 4.2.1.20 | - | -
L-Arogenate hydro-lyase (decarboxylating) | H+ + Pretyrosine -> H2O + CO2 + L-Phenylalanine | cytosol | 4.2.1.51, 4.2.1.91 | - | -
L-Aspartate:2-oxoglutarate aminotransferase | Oxaloacetate + Pretyrosine <-> L-Aspartate + Prephenate | cytosol | 2.6.1.57, 2.6.1.78 | - | -
Prephenate hydro-lyase (decarboxylating) | H+ + Prephenate -> H2O + CO2 + Phenylpyruvate | cytosol | 4.2.1.51, 4.2.1.91 | - | -
Prephenate:NAD+ oxidoreductase(decarboxylating) | NAD + Prephenate -> NADH + CO2 + p-hydroxyphenylpyruvate | cytosol | 1.3.1.12, 1.3.1.43, 1.3.1.52 | - | -
Phosphoenolpyruvate:D-erythrose-4-phosphate | H2O + Phosphoenolpyruvate + D-Erythrose4-phosphate -> Phosphate + H+ + DAHP | cytosol | 2.5.1.54, 4.1.2.15 | - | -
2-Dehydro-3-deoxy-D-arabino-heptonate 7-phosphate phosphate-lyase | DAHP -> Phosphate + H+ + 5-Dehydroquinate | cytosol | 4.2.3.4, 4.6.1.3 | - | -
3-Dehydroquinate hydro-lyase | 5-Dehydroquinate -> H2O + 3-Dehydroshikimate | cytosol | 4.2.1.10 | - | -
Shikimate:NADP+ 5-oxidoreductase | NADP + Shikimate <-> NADPH + H+ + 3-Dehydroshikimate | cytosol | 1.1.1.25, 1.1.1.282 | - | -
(1S,2R)-1-C-(indol-3-yl)glycerol 3-phosphate | Glyceraldehyde3-phosphate + indol -> Indoleglycerol phosphate | cytosol | 4.1.2.8, 4.2.1.20 | - | -
ATP:shikimate 3-phosphotransferase | ATP + Shikimate -> ADP + 3-phosphoshikimate | cytosol | 2.7.1.71 | - | -
Phosphoenolpyruvate:3-phosphoshikimate | Phosphoenolpyruvate + 3-phosphoshikimate <-> Phosphate + H+ + 5-O--1-Carboxyvinyl-3-phosphoshikimate | cytosol | 2.5.1.19 | - | -
5-O-(1-Carboxyvinyl)-3-phosphoshikimate phosphate-lyase | 5-O--1-Carboxyvinyl-3-phosphoshikimate -> Phosphate + H+ + Chorismate | cytosol | 4.2.3.5 | - | -
Chorismate pyruvate-lyase (amino-accepting) | NH3 + Chorismate -> H2O + Pyruvate + H+ + Anthranilate | cytosol | 4.1.3.27 | - | -
N-(5-Phospho-D-ribosyl)anthranilate:pyrophosphate | Anthranilate + PRPP -> PPi + N-5-phosphoribosyl-anthranilate | cytosol | 2.4.2.18 | - | -
N-(5-Phospho-beta-D-ribosyl)anthranilate ketol-isomerase | N-5-phosphoribosyl-anthranilate <-> 1-(2-carboxyphenylamino)-1-deoxyribulose 5-phosphate | cytosol | 5.3.1.24 | - | -
1-(2-Carboxyphenylamino)-1-deoxy-D-ribulose-5-phosphate | H+ + 1-(2-carboxyphenylamino)-1-deoxyribulose 5-phosphate -> H2O + CO2 + Indoleglycerol phosphate | cytosol | 4.1.1.48 | - | -
Chorismate pyruvate-lyase (amino-accepting) | L-Glutamine + Chorismate -> Pyruvate + L-Glutamate + H+ + Anthranilate | cytosol | 4.1.3.27 | - | -
Chorismate pyruvatemutase | Chorismate -> Prephenate | cytosol | 5.4.99.5 | - | -

Subsystem: Phenylalanine, tyrosine and tryptophan biosynthesis